A KEGG organism pathway
Organism: Chryseobacterium capnotolerans (Prokaryotes > Bacteria > Bacteroidota > Chryseobacterium)
Derived from the reference map by orthology, which does not show that the pathway is active here.

## Reaction sequence 1
1. UMP <=> UDP. ATP + UMP <=> ADP + UDP (R00158, EC 2.7.4.22). Catalysed by uridylate kinase: H5J24_10740.
2. UDP <=> UTP. ATP + UDP <=> ADP + UTP (R00156, EC 2.7.4.6). Catalysed by nucleoside-diphosphate kinase: H5J24_11565.
3. UTP => CTP. ATP + UTP + Ammonia <=> ADP + Orthophosphate + CTP (R00571, EC 6.3.4.2). Catalysed by CTP synthase: H5J24_01680. Alternatively: ATP + UTP + L-Glutamine + H2O <=> ADP + Orthophosphate + CTP + L-Glutamate (R00573, EC 6.3.4.2). Catalysed by CTP synthase: H5J24_01680.
4. CTP <=> CDP. ATP + CDP <=> ADP + CTP (R00570, EC 2.7.4.6). Catalysed by nucleoside-diphosphate kinase: H5J24_11565.

## Reaction sequence 2
1. L-Valine <=> 3-Methyl-2-oxobutanoic acid. L-Valine + 2-Oxoglutarate <=> 3-Methyl-2-oxobutanoic acid + L-Glutamate (R01214, EC 2.6.1.42). Catalysed by branched-chain amino acid aminotransferase: H5J24_11515, ilvE (H5J24_14705).
2. 3-Methyl-2-oxobutanoic acid => 2-Dehydropantoate. 5,10-Methylenetetrahydrofolate + 3-Methyl-2-oxobutanoic acid + H2O <=> Tetrahydrofolate + 2-Dehydropantoate (R01226, EC 2.1.2.11). Catalysed by 3-methyl-2-oxobutanoate hydroxymethyltransferase: panB (H5J24_06480), panB (H5J24_24150).
3. 2-Dehydropantoate => (R)-Pantoate. (R)-Pantoate + NADP+ <=> 2-Dehydropantoate + NADPH + H+ (R02472, EC 1.1.1.169). Catalysed by 2-dehydropantoate 2-reductase: H5J24_12450.
4. New starting compound: L-Aspartate => beta-Alanine. L-Aspartate <=> beta-Alanine + CO2 (R00489, EC 4.1.1.11). Catalysed by aspartate 1-decarboxylase: H5J24_02860.
5. (R)-Pantoate + beta-Alanine => Pantothenate. ATP + (R)-Pantoate + beta-Alanine <=> AMP + Diphosphate + Pantothenate (R02473, EC 6.3.2.1). Catalysed by pantoate--beta-alanine ligase: H5J24_17900.

## Reaction sequence 3
1. Pantothenate => D-4'-Phosphopantothenate. ATP + Pantothenate <=> ADP + D-4'-Phosphopantothenate (R03018, EC 2.7.1.33). Catalysed by type III pantothenate kinase: H5J24_21600.
2. D-4'-Phosphopantothenate => (R)-4'-Phosphopantothenoyl-L-cysteine. CTP + D-4'-Phosphopantothenate + L-Cysteine <=> CMP + Diphosphate + (R)-4'-Phosphopantothenoyl-L-cysteine (R04231, EC 6.3.2.5). Catalysed by phosphopantothenoylcysteine decarboxylase / phosphopantothenate---cysteine ligase: coaBC (H5J24_23770).
3. (R)-4'-Phosphopantothenoyl-L-cysteine => Pantetheine 4'-phosphate. (R)-4'-Phosphopantothenoyl-L-cysteine <=> Pantetheine 4'-phosphate + CO2 (R03269, EC 4.1.1.36). Catalysed by phosphopantothenoylcysteine decarboxylase / phosphopantothenate---cysteine ligase: coaBC.
4. Pantetheine 4'-phosphate => Dephospho-CoA. ATP + Pantetheine 4'-phosphate <=> Diphosphate + Dephospho-CoA (R03035, EC 2.7.7.3). Catalysed by pantetheine-phosphate adenylyltransferase: coaD (H5J24_18890).
5. Dephospho-CoA => CoA. ATP + Dephospho-CoA <=> ADP + CoA (R00130, EC 2.7.1.24). Catalysed by dephospho-CoA kinase: H5J24_00825.

## Reaction sequence 4
1. Pimeloyl-[acyl-carrier protein] => 8-Amino-7-oxononanoate. Pimeloyl-[acyl-carrier protein] + L-Alanine <=> 8-Amino-7-oxononanoate + Acyl-carrier protein + CO2 (R10124, EC 2.3.1.47). Catalysed by 8-amino-7-oxononanoate synthase: H5J24_09175.
2. New starting compound: Pimeloyl-CoA => 8-Amino-7-oxononanoate. Pimeloyl-CoA + L-Alanine <=> 8-Amino-7-oxononanoate + CoA + CO2 (R03210, EC 2.3.1.47). Catalysed by 8-amino-7-oxononanoate synthase: H5J24_09175.
3. 8-Amino-7-oxononanoate => 7,8-Diaminononanoate. S-Adenosyl-L-methionine + 8-Amino-7-oxononanoate <=> S-Adenosyl-4-methylthio-2-oxobutanoate + 7,8-Diaminononanoate (R03231, EC 2.6.1.62). Catalysed by adenosylmethionine---8-amino-7-oxononanoate aminotransferase: bioA (H5J24_09190).
4. 7,8-Diaminononanoate => Dethiobiotin. ATP + 7,8-Diaminononanoate + CO2 <=> ADP + Orthophosphate + Dethiobiotin (R03182, EC 6.3.3.3). Catalysed by dethiobiotin synthetase: bioD (H5J24_09180).
5. Dethiobiotin => Biotin. Dethiobiotin + Sulfur donor + 2 S-Adenosyl-L-methionine + 2 e- + 2 H+ <=> Biotin + 2 L-Methionine + 2 5'-Deoxyadenosine (R01078, EC 2.8.1.6). Catalysed by biotin synthase: bioB (H5J24_09185).

## Reaction sequence 5
1. IMP => N6-(1,2-Dicarboxyethyl)-AMP. GTP + IMP + L-Aspartate <=> GDP + Orthophosphate + N6-(1,2-Dicarboxyethyl)-AMP (R01135, EC 6.3.4.4). Catalysed by adenylosuccinate synthase: H5J24_00715, H5J24_22900.
2. N6-(1,2-Dicarboxyethyl)-AMP => AMP. N6-(1,2-Dicarboxyethyl)-AMP <=> Fumarate + AMP (R01083, EC 4.3.2.2). Catalysed by adenylosuccinate lyase: H5J24_06825.
3. AMP => ADP. ATP + AMP <=> 2 ADP (R00127, EC 2.7.4.3). Catalysed by adenylate kinase: H5J24_16640.
4. ADP => ATP. ATP + NDP <=> ADP + Nucleoside triphosphate (R00331, EC 2.7.4.6). Catalysed by nucleoside-diphosphate kinase: H5J24_11565.

## Reaction sequence 6
1. Octanoyl-[acp] => [Lipoyl-carrier protein E2]-N6-octanoyl-L-lysine. Octanoyl-[acp] + Lipoyl-carrier protein E2 <=> [Lipoyl-carrier protein E2]-N6-octanoyl-L-lysine + Acyl-carrier protein (R12427, EC 2.3.1.181). Catalysed by lipoyl(octanoyl) transferase: lipB (H5J24_13900).
2. [Lipoyl-carrier protein E2]-N6-octanoyl-L-lysine => Enzyme N6-(dihydrolipoyl)lysine. [Lipoyl-carrier protein E2]-N6-octanoyl-L-lysine + [Fe-S] cluster scaffold protein carrying a [4Fe-4S]2+ cluster + 2 S-Adenosyl-L-methionine + 2 Reduced [2Fe-2S] ferredoxin + 8 H+ <=> Enzyme N6-(dihydrolipoyl)lysine + [Fe-S] cluster scaffold protein + 2 Hydrogen sulfide + 4 Fe2+ + 2 L-Methionine + 2 5'-Deoxyadenosine + 2 Oxidized [2Fe-2S] ferredoxin (R12423, EC 2.8.1.8). Catalysed by lipoyl synthase: lipA (H5J24_15835).
3. From the substrate of step 1: Octanoyl-[acp] => [Glycine cleavage system H]-N6-octanoyl-L-lysine. Octanoyl-[acp] + Glycine cleavage system H <=> [Glycine cleavage system H]-N6-octanoyl-L-lysine + Acyl-carrier protein (R12428, EC 2.3.1.181). Catalysed by lipoyl(octanoyl) transferase: lipB.
4. [Glycine cleavage system H]-N6-octanoyl-L-lysine => Dihydrolipoylprotein. [Glycine cleavage system H]-N6-octanoyl-L-lysine + [Fe-S] cluster scaffold protein carrying a [4Fe-4S]2+ cluster + 2 S-Adenosyl-L-methionine + 2 Reduced [2Fe-2S] ferredoxin + 8 H+ <=> Dihydrolipoylprotein + [Fe-S] cluster scaffold protein + 2 Hydrogen sulfide + 4 Fe2+ + 2 L-Methionine + 2 5'-Deoxyadenosine + 2 Oxidized [2Fe-2S] ferredoxin (R12424, EC 2.8.1.8). Catalysed by lipoyl synthase: lipA.

## Reaction sequence 7 (genes listed for only part of it)
1. L-Glutamate => L-Glutamyl-tRNA(Glu). tRNA(Glu) + L-Glutamate + ATP <=> L-Glutamyl-tRNA(Glu) + Diphosphate + AMP (R05578, EC 6.1.1.17, 6.1.1.24). Catalysed by glutamyl-tRNA synthetase: gltX (H5J24_00390).
2. L-Glutamyl-tRNA(Glu) => (S)-4-Amino-5-oxopentanoate. L-Glutamyl-tRNA(Glu) + NADPH + H+ <=> (S)-4-Amino-5-oxopentanoate + tRNA(Glu) + NADP+ (R04109, EC 1.2.1.70). Catalysed by glutamyl-tRNA reductase: hemA (H5J24_21660).
3. (S)-4-Amino-5-oxopentanoate => 5-Aminolevulinate. 5-Aminolevulinate <=> (S)-4-Amino-5-oxopentanoate (R02272, EC 5.4.3.8). Catalysed by glutamate-1-semialdehyde 2,1-aminomutase: hemL (H5J24_04110).
4. 5-Aminolevulinate => Porphobilinogen. 2 5-Aminolevulinate <=> Porphobilinogen + 2 H2O (R00036, EC 4.2.1.24). Catalysed by porphobilinogen synthase: hemB (H5J24_03450).
5. Porphobilinogen => Hydroxymethylbilane. 4 Porphobilinogen + H2O <=> Hydroxymethylbilane + 4 Ammonia (R00084, EC 2.5.1.61). Catalysed by hydroxymethylbilane synthase: hemC (H5J24_21665).
6. Hydroxymethylbilane => Uroporphyrinogen III. Hydroxymethylbilane <=> Uroporphyrinogen III + H2O (R03165, EC 4.2.1.75). Catalysed by uroporphyrinogen-III synthase: H5J24_21280, H5J24_21670.
7. Uroporphyrinogen III => Coproporphyrinogen III. Uroporphyrinogen III <=> Coproporphyrinogen III + 4 CO2 (R03197, EC 4.1.1.37). Catalysed by uroporphyrinogen decarboxylase: hemE (H5J24_21675).
8. Coproporphyrinogen III => Protoporphyrinogen IX. Reaction R03220 or R06895. No gene is listed for this step.
9. Protoporphyrinogen IX => Protoporphyrin. Protoporphyrinogen IX + 3 Acceptor <=> Protoporphyrin + 3 Reduced acceptor (R12605, EC 1.3.99.-). Catalysed by protoporphyrinogen IX oxidase: H5J24_14050.
10. Protoporphyrin => Heme. Protoporphyrin + Fe2+ <=> Heme + 2 H+ (R00310, EC 4.98.1.1). Catalysed by protoporphyrin/coproporphyrin ferrochelatase: hemH (H5J24_02275), hemH (H5J24_10910).

## Reaction sequence 8 (genes listed for only part of it)
1. Malonyl-[acyl-carrier protein] => Malonyl-[acp] methyl ester. Reaction R09543. No gene is listed for this step.
2. Malonyl-[acp] methyl ester => 3-Ketoglutaryl-[acp] methyl ester. Malonyl-[acp] methyl ester + Malonyl-[acyl-carrier protein] <=> 3-Ketoglutaryl-[acp] methyl ester + CO2 + Acyl-carrier protein (R10115, EC 2.3.1.179, 2.3.1.41). Catalysed by 3-oxoacyl-[acyl-carrier-protein] synthase I: H5J24_24435; 3-oxoacyl-[acyl-carrier-protein] synthase II: fabF (H5J24_00880), fabF (H5J24_21420).
3. 3-Ketoglutaryl-[acp] methyl ester => 3-Hydroxyglutaryl-[acp] methyl ester. 3-Ketoglutaryl-[acp] methyl ester + NADPH + H+ <=> 3-Hydroxyglutaryl-[acp] methyl ester + NADP+ (R10116, EC 1.1.1.100). Catalysed by 3-oxoacyl-[acyl-carrier protein] reductase: H5J24_12680, fabG (H5J24_22720), fabG (H5J24_24430).
4. 3-Hydroxyglutaryl-[acp] methyl ester => Enoylglutaryl-[acp] methyl ester. 3-Hydroxyglutaryl-[acp] methyl ester <=> Enoylglutaryl-[acp] methyl ester + H2O (R10117, EC 4.2.1.59). Catalysed by 3-hydroxyacyl-[acyl-carrier-protein] dehydratase: H5J24_24470.
5. Enoylglutaryl-[acp] methyl ester => Glutaryl-[acp] methyl ester. Enoylglutaryl-[acp] methyl ester + NADPH + H+ <=> Glutaryl-[acp] methyl ester + NADP+ (R10118, EC 1.3.1.10). Catalysed by enoyl-[acyl-carrier protein] reductase I: H5J24_11290.
6. Glutaryl-[acp] methyl ester => 3-Ketopimeloyl-[acp] methyl ester. Glutaryl-[acp] methyl ester + Malonyl-[acyl-carrier protein] <=> 3-Ketopimeloyl-[acp] methyl ester + CO2 + Acyl-carrier protein (R10119, EC 2.3.1.179, 2.3.1.41). Catalysed by 3-oxoacyl-[acyl-carrier-protein] synthase I: H5J24_24435; 3-oxoacyl-[acyl-carrier-protein] synthase II: fabF.
7. 3-Ketopimeloyl-[acp] methyl ester => 3-Hydroxypimeloyl-[acp] methyl ester. 3-Ketopimeloyl-[acp] methyl ester + NADPH + H+ <=> 3-Hydroxypimeloyl-[acp] methyl ester + NADP+ (R10120, EC 1.1.1.100). Catalysed by 3-oxoacyl-[acyl-carrier protein] reductase: H5J24_12680, fabG.
8. 3-Hydroxypimeloyl-[acp] methyl ester => Enoylpimeloyl-[acp] methyl ester. 3-Hydroxypimeloyl-[acp] methyl ester <=> Enoylpimeloyl-[acp] methyl ester + H2O (R10121, EC 4.2.1.59). Catalysed by 3-hydroxyacyl-[acyl-carrier-protein] dehydratase: H5J24_24470.
9. Enoylpimeloyl-[acp] methyl ester => Pimeloyl-[acyl-carrier protein] methyl ester. Enoylpimeloyl-[acp] methyl ester + NADPH + H+ <=> Pimeloyl-[acyl-carrier protein] methyl ester + NADP+ (R10122, EC 1.3.1.10). Catalysed by enoyl-[acyl-carrier protein] reductase I: H5J24_11290.
10. Pimeloyl-[acyl-carrier protein] methyl ester => Pimeloyl-[acyl-carrier protein]. Reaction R09725. No gene is listed for this step.

## Reaction sequence 9 (genes listed for only part of it)
1. GTP => 2,5-Diamino-6-(5-phospho-D-ribosylamino)pyrimidin-4(3H)-one. GTP + 4 H2O <=> Formate + 2,5-Diamino-6-(5-phospho-D-ribosylamino)pyrimidin-4(3H)-one + 2 Orthophosphate (R00425, EC 3.5.4.25). Catalysed by GTP cyclohydrolase II: ribA (H5J24_07370), ribA (H5J24_19600); 3,4-dihydroxy 2-butanone 4-phosphate synthase / GTP cyclohydrolase II: ribB (H5J24_02320).
2. 2,5-Diamino-6-(5-phospho-D-ribosylamino)pyrimidin-4(3H)-one => 5-Amino-6-(5'-phosphoribosylamino)uracil. 2,5-Diamino-6-(5-phospho-D-ribosylamino)pyrimidin-4(3H)-one + H2O <=> 5-Amino-6-(5'-phosphoribosylamino)uracil + Ammonia (R03459, EC 3.5.4.26). Catalysed by diaminohydroxyphosphoribosylaminopyrimidine deaminase / 5-amino-6-(5-phosphoribosylamino)uracil reductase: ribD (H5J24_18590).
3. 5-Amino-6-(5'-phosphoribosylamino)uracil => 5-Amino-6-(5'-phospho-D-ribitylamino)uracil. 5-Amino-6-(5'-phospho-D-ribitylamino)uracil + NADP+ <=> 5-Amino-6-(5'-phosphoribosylamino)uracil + NADPH + H+ (R03458, EC 1.1.1.193). Catalysed by diaminohydroxyphosphoribosylaminopyrimidine deaminase / 5-amino-6-(5-phosphoribosylamino)uracil reductase: ribD.
4. 5-Amino-6-(5'-phospho-D-ribitylamino)uracil => 5-Amino-6-(1-D-ribitylamino)uracil. Reaction R07280. No gene is listed for this step.
5. New starting compound: D-Ribulose 5-phosphate => L-3,4-Dihydroxybutan-2-one 4-phosphate. D-Ribulose 5-phosphate <=> L-3,4-Dihydroxybutan-2-one 4-phosphate + Formate (R07281, EC 4.1.99.12). Catalysed by 3,4-dihydroxy 2-butanone 4-phosphate synthase: ribB (H5J24_01305); 3,4-dihydroxy 2-butanone 4-phosphate synthase / GTP cyclohydrolase II: ribB.
6. 5-Amino-6-(1-D-ribitylamino)uracil + L-3,4-Dihydroxybutan-2-one 4-phosphate => 6,7-Dimethyl-8-(D-ribityl)lumazine. 5-Amino-6-(1-D-ribitylamino)uracil + L-3,4-Dihydroxybutan-2-one 4-phosphate <=> 6,7-Dimethyl-8-(D-ribityl)lumazine + 2 H2O + Orthophosphate (R04457, EC 2.5.1.78). Catalysed by 6,7-dimethyl-8-ribityllumazine synthase: H5J24_21795.
7. 6,7-Dimethyl-8-(D-ribityl)lumazine => Riboflavin. 2 6,7-Dimethyl-8-(D-ribityl)lumazine <=> Riboflavin + 5-Amino-6-(1-D-ribitylamino)uracil (R00066, EC 2.5.1.9). Catalysed by riboflavin synthase: H5J24_00480.
8. Riboflavin => FMN. Reaction R00549. No gene is listed for this step.
9. FMN => FAD. Reaction R00161. No gene is listed for this step.

## Reaction sequence 10 (genes listed for only part of it)
1. Sulfur-carrier protein => Adenylyl-[sulfur-carrier protein]. Reaction R07459. No gene is listed for this step.
2. Adenylyl-[sulfur-carrier protein] => Thiocarboxy-[sulfur-carrier protein]. Reaction R07461. No gene is listed for this step.
3. New starting compound: L-Tyrosine => Iminoglycine. L-Tyrosine + S-Adenosyl-L-methionine + Reduced acceptor <=> Iminoglycine + 4-Cresol + 5'-Deoxyadenosine + L-Methionine + Acceptor (R10246, EC 4.1.99.19). Catalysed by 2-iminoacetate synthase: thiH (H5J24_24195).
4. 1-Deoxy-D-xylulose 5-phosphate + Iminoglycine + Thiocarboxy-[sulfur-carrier protein] => 2-[(2R,5Z)-2-Carboxy-4-methylthiazol-5(2H)-ylidene]ethyl phosphate. 1-Deoxy-D-xylulose 5-phosphate + Iminoglycine + Thiocarboxy-[sulfur-carrier protein] <=> 2-[(2R,5Z)-2-Carboxy-4-methylthiazol-5(2H)-ylidene]ethyl phosphate + Sulfur-carrier protein + 2 H2O (R10247, EC 2.8.1.10). Catalysed by thiazole synthase: H5J24_24190.
5. 2-[(2R,5Z)-2-Carboxy-4-methylthiazol-5(2H)-ylidene]ethyl phosphate => 2-(2-Carboxy-4-methylthiazol-5-yl)ethyl phosphate. Reaction R09977. No gene is listed for this step.
6. New starting compound: Aminoimidazole ribotide => 4-Amino-2-methyl-5-(phosphooxymethyl)pyrimidine. Aminoimidazole ribotide + S-Adenosyl-L-methionine <=> 4-Amino-2-methyl-5-(phosphooxymethyl)pyrimidine + 5'-Deoxyadenosine + L-Methionine + Formate + CO (R03472, EC 4.1.99.17). Catalysed by phosphomethylpyrimidine synthase: thiC (H5J24_24175).
7. 4-Amino-2-methyl-5-(phosphooxymethyl)pyrimidine => 4-Amino-5-hydroxymethyl-2-methylpyrimidine diphosphate. ATP + 4-Amino-2-methyl-5-(phosphooxymethyl)pyrimidine <=> ADP + 4-Amino-5-hydroxymethyl-2-methylpyrimidine diphosphate (R04509, EC 2.7.4.7). Catalysed by hydroxymethylpyrimidine/phosphomethylpyrimidine kinase: thiD (H5J24_17455).
8. 4-Amino-5-hydroxymethyl-2-methylpyrimidine diphosphate + 2-(2-Carboxy-4-methylthiazol-5-yl)ethyl phosphate => Thiamin monophosphate. 4-Amino-5-hydroxymethyl-2-methylpyrimidine diphosphate + 2-(2-Carboxy-4-methylthiazol-5-yl)ethyl phosphate <=> Thiamin monophosphate + Diphosphate + CO2 (R10712, EC 2.5.1.3). Catalysed by thiamine-phosphate pyrophosphorylase: H5J24_24180, thiE (H5J24_24185).
9. Thiamin monophosphate => Thiamin diphosphate. ATP + Thiamin monophosphate <=> ADP + Thiamin diphosphate (R00617, EC 2.7.4.16). Catalysed by thiamine-monophosphate kinase: thiL (H5J24_22300).

## Reaction sequence 11 (genes listed for only part of it)
1. Chorismate <=> Isochorismate. Reaction R01717. No gene is listed for this step.
2. Isochorismate => 2-Succinyl-5-enolpyruvyl-6-hydroxy-3-cyclohexene-1-carboxylate. Isochorismate + 2-Oxoglutarate <=> 2-Succinyl-5-enolpyruvyl-6-hydroxy-3-cyclohexene-1-carboxylate + CO2 (R08165, EC 2.2.1.9). Catalysed by 2-succinyl-5-enolpyruvyl-6-hydroxy-3-cyclohexene-1-carboxylate synthase: menD (H5J24_23475).
3. 2-Succinyl-5-enolpyruvyl-6-hydroxy-3-cyclohexene-1-carboxylate => (1R,6R)-6-Hydroxy-2-succinylcyclohexa-2,4-diene-1-carboxylate. Reaction R08166. No gene is listed for this step.
4. (1R,6R)-6-Hydroxy-2-succinylcyclohexa-2,4-diene-1-carboxylate => 2-Succinylbenzoate. 2-Succinylbenzoate + H2O <=> (1R,6R)-6-Hydroxy-2-succinylcyclohexa-2,4-diene-1-carboxylate (R04031, EC 4.2.1.113). Catalysed by o-succinylbenzoate synthase: H5J24_04440.
5. 2-Succinylbenzoate => 2-Succinylbenzoyl-CoA. ATP + 2-Succinylbenzoate + CoA <=> AMP + Diphosphate + 2-Succinylbenzoyl-CoA (R04030, EC 6.2.1.26). Catalysed by o-succinylbenzoate---CoA ligase: H5J24_01795.
6. 2-Succinylbenzoyl-CoA => 1,4-Dihydroxy-2-naphthoyl-CoA. 2-Succinylbenzoyl-CoA <=> 1,4-Dihydroxy-2-naphthoyl-CoA + H2O (R07263, EC 4.1.3.36). Catalysed by naphthoate synthase: H5J24_08705.
7. 1,4-Dihydroxy-2-naphthoyl-CoA => 1,4-Dihydroxy-2-naphthoate. 1,4-Dihydroxy-2-naphthoyl-CoA + H2O <=> 1,4-Dihydroxy-2-naphthoate + CoA (R07262, EC 3.1.2.28). Catalysed by 1,4-dihydroxy-2-naphthoyl-CoA hydrolase: H5J24_04600.
8. 1,4-Dihydroxy-2-naphthoate + all-trans-Polyprenyl diphosphate => Demethylmenaquinol. all-trans-Polyprenyl diphosphate + 1,4-Dihydroxy-2-naphthoate <=> Demethylmenaquinol + Diphosphate + CO2 (R10757, EC 2.5.1.74). Catalysed by 1,4-dihydroxy-2-naphthoate polyprenyltransferase: menA (H5J24_08710).
9. Demethylmenaquinol => Menaquinol. Reaction R09736. No gene is listed for this step.

## Reaction sequence 12 (genes listed for only part of it)
1. GTP => 2,5-Diamino-6-(5-phospho-D-ribosylamino)pyrimidin-4(3H)-one. Reaction R00425 (ribA, ribB), as in step 1 of reaction sequence 9.
2. 2,5-Diamino-6-(5-phospho-D-ribosylamino)pyrimidin-4(3H)-one => Dihydroneopterin phosphate. Reaction R11072. No gene is listed for this step.
3. Dihydroneopterin phosphate => 7,8-Dihydroneopterin. Reaction R04621. No gene is listed for this step.
4. 7,8-Dihydroneopterin => 6-(Hydroxymethyl)-7,8-dihydropterin. 7,8-Dihydroneopterin <=> Glycolaldehyde + 6-(Hydroxymethyl)-7,8-dihydropterin (R03504, EC 4.1.2.25). Catalysed by 7,8-dihydroneopterin aldolase/epimerase/oxygenase: folB (H5J24_02140).
5. 6-(Hydroxymethyl)-7,8-dihydropterin => 6-Hydroxymethyl-7,8-dihydropterin diphosphate. Reaction R03503. No gene is listed for this step.
6. From the product of step 4: 6-(Hydroxymethyl)-7,8-dihydropterin => Dihydropteroate. Reaction R03066. No gene is listed for this step.
7. From the product of step 5: 6-Hydroxymethyl-7,8-dihydropterin diphosphate => Dihydropteroate. Reaction R03067. No gene is listed for this step.
8. Dihydropteroate => Dihydrofolate. ATP + Dihydropteroate + L-Glutamate <=> ADP + Orthophosphate + Dihydrofolate (R02237, EC 6.3.2.12, 6.3.2.17). Catalysed by dihydrofolate synthase / folylpolyglutamate synthase: H5J24_22495.
9. Dihydrofolate <=> Tetrahydrofolate. Tetrahydrofolate + NAD+ <=> Dihydrofolate + NADH + H+ (R00936, EC 1.5.1.3). Catalysed by dihydrofolate reductase: H5J24_18915. Alternatively: Tetrahydrofolate + NADP+ <=> Dihydrofolate + NADPH + H+ (R00939, EC 1.5.1.3). Catalysed by dihydrofolate reductase: H5J24_18915.

## Reaction sequence 13 (genes listed for only part of it)
1. L-Aspartate => Iminoaspartate. L-Aspartate + Oxygen <=> Iminoaspartate + Hydrogen peroxide (R00481, EC 1.4.3.16). Catalysed by L-aspartate oxidase: nadB (H5J24_21100).
2. Iminoaspartate => Quinolinate. Reaction R04292. No gene is listed for this step.
3. Quinolinate => Nicotinate D-ribonucleotide. Nicotinate D-ribonucleotide + Diphosphate + CO2 <=> Quinolinate + 5-Phospho-alpha-D-ribose 1-diphosphate (R03348, EC 2.4.2.19). Catalysed by nicotinate-nucleotide pyrophosphorylase (carboxylating): nadC (H5J24_21105).
4. Nicotinate D-ribonucleotide => Deamino-NAD+. ATP + Nicotinate D-ribonucleotide <=> Diphosphate + Deamino-NAD+ (R03005, EC 2.7.7.18). Catalysed by nicotinate-nucleotide adenylyltransferase: H5J24_19910.
5. Deamino-NAD+ => NAD+. ATP + Deamino-NAD+ + Ammonia <=> AMP + Diphosphate + NAD+ (R00189, EC 6.3.1.5). Catalysed by NAD+ synthase: nadE (H5J24_04020).

## Reaction sequence 14 (genes listed for only part of it)
1. GTP => (8S)-3',8-Cyclo-7,8-dihydroguanosine 5'-triphosphate. GTP + S-Adenosyl-L-methionine + Reduced acceptor <=> (8S)-3',8-Cyclo-7,8-dihydroguanosine 5'-triphosphate + 5'-Deoxyadenosine + L-Methionine + Acceptor (R09394, EC 4.1.99.22). Catalysed by GTP 3',8-cyclase: moaA (H5J24_11695).
2. (8S)-3',8-Cyclo-7,8-dihydroguanosine 5'-triphosphate => Precursor Z. (8S)-3',8-Cyclo-7,8-dihydroguanosine 5'-triphosphate + H2O <=> Precursor Z + Diphosphate (R11372, EC 4.6.1.17). Catalysed by cyclic pyranopterin monophosphate synthase: moaC (H5J24_11705).
3. Precursor Z => Molybdopterin. Precursor Z + 2 Thiocarboxy-[sulfur-carrier protein] <=> Molybdopterin + 2 Sulfur-carrier protein (R09395, EC 2.8.1.12). Catalysed by molybdopterin synthase catalytic subunit: H5J24_11750.
4. Molybdopterin => Adenylated molybdopterin. Reaction R09726. No gene is listed for this step.
5. Adenylated molybdopterin => Molybdoenzyme molybdenum cofactor. Reaction R09735. No gene is listed for this step.

## Further reactions
- Dimethylbenzimidazole => N1-(5-Phospho-alpha-D-ribosyl)-5,6-dimethylbenzimidazole. Nicotinate D-ribonucleotide + Dimethylbenzimidazole <=> Nicotinate + N1-(5-Phospho-alpha-D-ribosyl)-5,6-dimethylbenzimidazole + H+ (R04148, EC 2.4.2.21). Catalysed by nicotinate-nucleotide--dimethylbenzimidazole phosphoribosyltransferase: cobT (H5J24_14985).
- N1-(5-Phospho-alpha-D-ribosyl)-5,6-dimethylbenzimidazole => alpha-Ribazole. N1-(5-Phospho-alpha-D-ribosyl)-5,6-dimethylbenzimidazole + H2O <=> alpha-Ribazole + Orthophosphate (R04594, EC 3.1.3.73). Catalysed by alpha-ribazole phosphatase: H5J24_14975.
- Adenosine-GDP-cobinamide + alpha-Ribazole => Cobamide coenzyme. Cobamide coenzyme + GMP <=> Adenosine-GDP-cobinamide + alpha-Ribazole (R05223, EC 2.7.8.26). Catalysed by adenosylcobinamide-GDP ribazoletransferase: H5J24_14980.
- Coproporphyrin III => Fe-coproporphyrin III. Fe-coproporphyrin III + 2 H+ <=> Coproporphyrin III + Fe2+ (R11329, EC 4.99.1.9). Catalysed by protoporphyrin/coproporphyrin ferrochelatase: hemH.
- UDP-glucose => UDP-glucuronate. UDP-glucose + H2O + 2 NAD+ <=> UDP-glucuronate + 2 NADH + 2 H+ (R00286, EC 1.1.1.22). Catalysed by UDPglucose 6-dehydrogenase: H5J24_20770.
- 3-Amino-2-oxopropyl phosphate => Pyridoxine phosphate. 3-Amino-2-oxopropyl phosphate + 1-Deoxy-D-xylulose 5-phosphate <=> Pyridoxine phosphate + Orthophosphate + 2 H2O (R05838, EC 2.6.99.2). Catalysed by pyridoxine 5-phosphate synthase: H5J24_04680.
- Pyridoxine phosphate => Pyridoxal phosphate. Pyridoxine phosphate + Oxygen <=> Hydrogen peroxide + Pyridoxal phosphate (R00278, EC 1.4.3.5). Catalysed by pyridoxamine 5'-phosphate oxidase: pdxH (H5J24_02850).
- Thiamin monophosphate => Thiamine. Thiamin monophosphate + H2O <=> Thiamine + Orthophosphate (R02135, EC 3.1.3.1). Catalysed by alkaline phosphatase: H5J24_00100.
- L-Glutamine => Carbamoyl phosphate. 2 ATP + L-Glutamine + HCO3- + H2O <=> 2 ADP + Orthophosphate + L-Glutamate + Carbamoyl phosphate (R00575, EC 6.3.5.5). Catalysed by carbamoyl-phosphate synthase small subunit: carA (H5J24_13030).
- Carbamoyl phosphate => N-Carbamoyl-L-aspartate. Carbamoyl phosphate + L-Aspartate <=> Orthophosphate + N-Carbamoyl-L-aspartate (R01397, EC 2.1.3.2). Catalysed by aspartate carbamoyltransferase catalytic subunit: H5J24_13035.
- N-Carbamoyl-L-aspartate => (S)-Dihydroorotate. (S)-Dihydroorotate + H2O <=> N-Carbamoyl-L-aspartate (R01993, EC 3.5.2.3). Catalysed by dihydroorotase: H5J24_19560.
- (S)-Dihydroorotate => Orotate. (S)-Dihydroorotate + Quinone <=> Orotate + Hydroquinone (R01868, EC 1.3.5.2). Catalysed by dihydroorotate dehydrogenase: H5J24_21450.
- Orotate + 5-Phospho-alpha-D-ribose 1-diphosphate => Orotidine 5'-phosphate. Orotidine 5'-phosphate + Diphosphate <=> Orotate + 5-Phospho-alpha-D-ribose 1-diphosphate (R01870, EC 2.4.2.10). Catalysed by uridine monophosphate synthetase: H5J24_02070.
- Orotidine 5'-phosphate => UMP. Orotidine 5'-phosphate <=> UMP + CO2 (R00965, EC 4.1.1.23). Catalysed by uridine monophosphate synthetase: H5J24_02070.
- 3-Aminopropanal => beta-Alanine. 3-Aminopropanal + NAD+ + H2O <=> beta-Alanine + NADH + H+ (R00904, EC 1.2.1.3). Catalysed by aldehyde dehydrogenase (NAD+): H5J24_06370, H5J24_08330, H5J24_09805.
- 8-Amino-7-(carboxyamino)nonanoate => Dethiobiotin. 8-Amino-7-(carboxyamino)nonanoate + ATP <=> Dethiobiotin + ADP + Orthophosphate (R12934, EC 6.3.3.3). Catalysed by dethiobiotin synthetase: bioD.
- 5,10-Methylenetetrahydrofolate <=> 5,10-Methenyltetrahydrofolate. 5,10-Methylenetetrahydrofolate + NADP+ <=> 5,10-Methenyltetrahydrofolate + NADPH (R01220, EC 1.5.1.5). Catalysed by methylenetetrahydrofolate dehydrogenase (NADP+) / methenyltetrahydrofolate cyclohydrolase: H5J24_23965.
- 5,10-Methenyltetrahydrofolate <=> 10-Formyltetrahydrofolate. 5,10-Methenyltetrahydrofolate + H2O <=> 10-Formyltetrahydrofolate + H+ (R01655, EC 3.5.4.9). Catalysed by methylenetetrahydrofolate dehydrogenase (NADP+) / methenyltetrahydrofolate cyclohydrolase: H5J24_23965.
- 7,8-Dihydroneopterin 3'-triphosphate => 7,8-Dihydroneopterin. 7,8-Dihydroneopterin 3'-triphosphate + 3 H2O <=> 7,8-Dihydroneopterin + 3 Orthophosphate (R04620, EC 3.1.3.1). Catalysed by alkaline phosphatase: H5J24_00100; alkaline phosphatase D: H5J24_18545.
- 4-Amino-4-deoxychorismate => 4-Aminobenzoate. 4-Amino-4-deoxychorismate <=> 4-Aminobenzoate + Pyruvate (R05553, EC 4.1.3.38). Catalysed by 4-amino-4-deoxychorismate lyase: H5J24_23480.
- Phylloquinone => Phylloquinol. Phylloquinone + NADH + H+ <=> Phylloquinol + NAD+ (R03816, EC 1.6.5.2). Catalysed by NAD(P)H dehydrogenase (quinone): H5J24_05105, H5J24_07430; NAD(P)H dehydrogenase (quinone): H5J24_09910.
- GTP => 7,8-Dihydroneopterin 3'-triphosphate. GTP + H2O <=> 7,8-Dihydroneopterin 3'-triphosphate + Formate (R00424, EC 3.5.4.16). Catalysed by GTP cyclohydrolase IA: folE (H5J24_19770).
- 7,8-Dihydroneopterin 3'-triphosphate => 6-Pyruvoyltetrahydropterin. 7,8-Dihydroneopterin 3'-triphosphate <=> 6-Pyruvoyltetrahydropterin + Triphosphate (R04286, EC 4.2.3.12). Catalysed by 6-pyruvoyltetrahydropterin/6-carboxytetrahydropterin synthase: H5J24_02640.
- 4-Methyl-5-(2-phosphooxyethyl)thiazole + 4-Amino-5-hydroxymethyl-2-methylpyrimidine diphosphate => Thiamin monophosphate. 4-Amino-5-hydroxymethyl-2-methylpyrimidine diphosphate + 4-Methyl-5-(2-phosphooxyethyl)thiazole <=> Diphosphate + Thiamin monophosphate (R03223, EC 2.5.1.3). Catalysed by thiamine-phosphate pyrophosphorylase: H5J24_24180, thiE.
- Menaquinone => Menaquinol. Menaquinone + H+ + NADH <=> Menaquinol + NAD+ (R02964, EC 1.6.5.2). Catalysed by NAD(P)H dehydrogenase (quinone): H5J24_05105, H5J24_07430; NAD(P)H dehydrogenase (quinone): H5J24_09910.
- NAD+ => NADP+. ATP + NAD+ <=> ADP + NADP+ (R00104, EC 2.7.1.23). Catalysed by NAD+ kinase: H5J24_22400.
- Dihydrofolate <=> Folate. Dihydrofolate + NAD+ <=> Folate + NADH + H+ (R02235, EC 1.5.1.3). Catalysed by dihydrofolate reductase: H5J24_18915.
- Folate => Tetrahydrofolate. Tetrahydrofolate + 2 NAD+ <=> Folate + 2 NADH + 2 H+ (R00937, EC 1.5.1.3). Catalysed by dihydrofolate reductase: H5J24_18915.
- Tetrahydrofolate <=> THF-L-glutamate. ATP + Tetrahydrofolate + L-Glutamate <=> ADP + Orthophosphate + THF-L-glutamate (R00942, EC 6.3.2.17). Catalysed by dihydrofolate synthase / folylpolyglutamate synthase: H5J24_22495.
- Folate => Tetrahydrofolate. Tetrahydrofolate + 2 NADP+ <=> Folate + 2 NADPH + 2 H+ (R00940, EC 1.5.1.3). Catalysed by dihydrofolate reductase: H5J24_18915.
- Dihydrofolate <=> Folate. Dihydrofolate + NADP+ <=> Folate + NADPH + H+ (R02236, EC 1.5.1.3). Catalysed by dihydrofolate reductase: H5J24_18915.
- UDP-glucuronate <=> UDP-D-galacturonate (R01385, EC 5.1.3.6). Catalysed by UDP-glucuronate 4-epimerase: H5J24_23425.
- 4-Amino-5-hydroxymethyl-2-methylpyrimidine => 4-Amino-2-methyl-5-(phosphooxymethyl)pyrimidine. ATP + 4-Amino-5-hydroxymethyl-2-methylpyrimidine <=> ADP + 4-Amino-2-methyl-5-(phosphooxymethyl)pyrimidine (R03471, EC 2.7.1.49). Catalysed by hydroxymethylpyrimidine/phosphomethylpyrimidine kinase: thiD.
- 5-(2-Hydroxyethyl)-4-methylthiazole => 4-Methyl-5-(2-phosphooxyethyl)thiazole. ATP + 5-(2-Hydroxyethyl)-4-methylthiazole <=> ADP + 4-Methyl-5-(2-phosphooxyethyl)thiazole (R04448, EC 2.7.1.50). Catalysed by hydroxyethylthiazole kinase: thiM (H5J24_17445).
- Enzyme N6-(dihydrolipoyl)lysine <=> Enzyme N6-(lipoyl)lysine. Enzyme N6-(dihydrolipoyl)lysine + NAD+ <=> Enzyme N6-(lipoyl)lysine + NADH + H+ (R07618, EC 1.8.1.4). Catalysed by dihydrolipoyl dehydrogenase: lpdA (H5J24_05810), lpdA (H5J24_08000), lpdA (H5J24_13330).
- L-Methionine => S-Adenosyl-L-methionine. Orthophosphate + Diphosphate + S-Adenosyl-L-methionine <=> ATP + L-Methionine + H2O (R00177, EC 2.5.1.6). Catalysed by S-adenosylmethionine synthetase: H5J24_24315.
- Nicotinamide => Nicotinate. Nicotinamide + H2O <=> Nicotinate + Ammonia (R01268, EC 3.5.1.19). Catalysed by nicotinamidase/pyrazinamidase: pncA (H5J24_09965).
- Nicotinate => Nicotinate D-ribonucleotide. Nicotinate D-ribonucleotide + Diphosphate + ADP + Orthophosphate <=> Nicotinate + 5-Phospho-alpha-D-ribose 1-diphosphate + ATP + H2O + H+ (R01724, EC 6.3.4.21). Catalysed by nicotinate phosphoribosyltransferase: pncB (H5J24_20305).
- 3-(4-Hydroxyphenyl)pyruvate => Homogentisate. 3-(4-Hydroxyphenyl)pyruvate + Oxygen <=> Homogentisate + CO2 (R02521, EC 1.13.11.27). Catalysed by 4-hydroxyphenylpyruvate dioxygenase: hppD (H5J24_17390).
- L-Cysteine => [Enzyme]-S-sulfanylcysteine. [Enzyme]-cysteine + L-Cysteine <=> [Enzyme]-S-sulfanylcysteine + L-Alanine (R07460, EC 2.8.1.7). Catalysed by cysteine desulfurase: H5J24_16490.
- 7,8-Dihydrobiopterin => Tetrahydrobiopterin. Tetrahydrobiopterin + NADP+ <=> 7,8-Dihydrobiopterin + NADPH + H+ (R11765, EC 1.5.1.3). Catalysed by dihydrofolate reductase: H5J24_18915.
- THF-polyglutamate <=> THF-polyglutamate. ATP + THF-polyglutamate(n) + L-Glutamate <=> ADP + Orthophosphate + THF-polyglutamate(n+1) (R04241, EC 6.3.2.17). Catalysed by dihydrofolate synthase / folylpolyglutamate synthase: H5J24_22495.

Name of this pathway: Biosynthesis of cofactors - Chryseobacterium capnotolerans
KEGG pathway ccao01240
Class: Pathway map

## Modules complete in this genome
- Adenine ribonucleotide biosynthesis, IMP => ADP,ATP (M00049)
- Pyrimidine ribonucleotide biosynthesis, UMP => UDP/UTP,CDP/CTP (M00052)
- Pantothenate biosynthesis, valine/L-aspartate => pantothenate (M00119)
- Coenzyme A biosynthesis, pantothenate => CoA (M00120)
- Biotin biosynthesis, pimeloyl-ACP/CoA => biotin (M00123)
- Lipoic acid biosynthesis, plants and bacteria, octanoyl-ACP => dihydrolipoyl-E2/H (M00881)
